An_curated_Aniger (rpazuki/Organisms-Of-Interest): Reactions with no subsystem (part 3 of 8)
Organism: an organism or community that the file does not name
1493 reactions and 1153 genes.

321. Enoyl-ACP reductase (r621), EC 1.3.1.9
   Eicos-2-enoyl-[acyl-carrier protein] + NADPH => Eicosanoyl-[acyl-carrier protein] + NADP+  (cytoplasm)
   Genes: 209754 or 56395 or 190311

322. Acyl-ACP-hydrolase (r955), EC 3.1.2.14
   Eicosanoyl-[acyl-carrier protein] + H2O => Acyl-carrier protein + Eicosanoate  (cytoplasm)

323. Glycerol-3-phosphate O-acyltransferase (r891), EC 2.3.1.51
   0.024 Dodecanoyl-[acyl-carrier protein] + 0.013 Tetradecanoyl-[acyl-carrier protein] + 0.012 Tetradecenoyl-[acyl-carrier protein] + 0.002 Pentadecanoic acid-[acyl-carrier protein] + 0.154 Hexadecanoyl-[acyl-carrier protein] + 0.02 Palmitoyl-[acyl-carrier protein] + 0.008 Hexadecadienoyl-[acyl-carrier protein] + 0.002 Heptadecanoic acid-[acyl-carrier protein] + 0.026 Octadecanoyl-[acyl-carrier protein] + 0.374 Octadecenoyl-[acyl-carrier protein] + 0.327 Octadecadienoyl-[acyl-carrier protein] + 0.032 Octadecatrienoic acid-[acyl-carrier protein] + 0.006 Eicosanoyl-[acyl-carrier protein] + Monoacylglycerol-3-Phosphate => Acyl-carrier protein + Phosphatidic acid  (cytoplasm)
   Genes: 126602

324. Phosphatidate phosphatase (r892), EC 3.1.3.4
   Phosphatidic acid + H2O => Diacylglycerol + Orthophosphate  (cytoplasm)
   Genes: 1182774

325. 1-acylglycerol-3-phosphate acyltransferase (r893), EC 2.3.1.20
   0.024 Dodecanoyl-[acyl-carrier protein] + 0.013 Tetradecanoyl-[acyl-carrier protein] + 0.012 Tetradecenoyl-[acyl-carrier protein] + 0.002 Pentadecanoic acid-[acyl-carrier protein] + 0.154 Hexadecanoyl-[acyl-carrier protein] + 0.02 Palmitoyl-[acyl-carrier protein] + 0.008 Hexadecadienoyl-[acyl-carrier protein] + 0.002 Heptadecanoic acid-[acyl-carrier protein] + 0.026 Octadecanoyl-[acyl-carrier protein] + 0.374 Octadecenoyl-[acyl-carrier protein] + 0.327 Octadecadienoyl-[acyl-carrier protein] + 0.032 Octadecatrienoic acid-[acyl-carrier protein] + 0.006 Eicosanoyl-[acyl-carrier protein] + Diacylglycerol => Acyl-carrier protein + Triacylglycerol  (cytoplasm)
   Genes: 186422

326. Triacylglycerol lipase (r894), EC 3.1.1.3
   H2O + Triacylglycerol => 0.024 Dodecanoate + 0.013 Myristic acid + 0.012 Tetradecenoate + 0.002 Pentadecanoate + 0.154 Palmitate + 0.02 Hexadecenoate; Palmitoleic acid + 0.008 Hexadecadienoate + 0.002 Heptadecanoate + 0.026 Stearate + 0.374 Octadecenoate; Oleic acid + 0.327 Octadecadienoate; Linoleic acid + 0.032 Octadecatrienoate; α-linolenic acid + 0.006 Eicosanoate + Diacylglycerol  (cytoplasm)
   Genes: 191506 or 177254 or 53361 or 39997 or lip2 or 189135 or 43311 or 50087 or 185927 or 191767 or 185301 or 193610

327. Triacylglycerol lipase (r895), EC 3.1.1.3
   Diacylglycerol + H2O => 0.024 Dodecanoate + 0.013 Myristic acid + 0.012 Tetradecenoate + 0.002 Pentadecanoate + 0.154 Palmitate + 0.02 Hexadecenoate; Palmitoleic acid + 0.008 Hexadecadienoate + 0.002 Heptadecanoate + 0.026 Stearate + 0.374 Octadecenoate; Oleic acid + 0.327 Octadecadienoate; Linoleic acid + 0.032 Octadecatrienoate; α-linolenic acid + 0.006 Eicosanoate + Monoacylglycerol  (cytoplasm)
   Genes: 191506 or 177254 or 53361 or 39997 or lip2 or 189135 or 43311 or 50087 or 185927 or 191767 or 185301 or 193610

328. UDPgalactose:1,2-diacylglycerol 3-beta-D-galactosyltransferase (r896), EC 2.4.1.46
   Diacylglycerol + UDP-galactose (pyranose) <=> Monogalactosyl-diacylglycerol + UDP  (cytoplasm)

329. Galactolipid galactosyltransferase (r897), EC 2.4.1.184
   Monogalactosyl-diacylglycerol + UDP-galactose (pyranose) <=> Digalactosyl-diacylglycerol + UDP  (cytoplasm)

330. Fatty-acid synthase (r622), EC 2.3.1.85
   Octadecanoyl-[acyl-carrier protein] + Malonyl-[acyl-carrier protein] + 2 NADPH => Acyl-carrier protein + Eicosanoyl-[acyl-carrier protein] + CO2 + H2O + 2 NADP+  (cytoplasm)
   Genes: 47227 and 188253 and 189622 and 43740

331. stearoyl-CoA 9-desaturase (r625), EC 1.14.19.1
   Octadecanoyl-[acyl-carrier protein] + NADH + Oxygen => Octadecenoyl-[acyl-carrier protein] + 2 H2O + NAD+  (cytoplasm)
   Genes: 1174058 or 1119678

332. stearoyl-CoA 12-desaturase (r626), EC 1.14.19.3
   Octadecenoyl-[acyl-carrier protein] + NADH + Oxygen => Octadecadienoyl-[acyl-carrier protein] + 2 H2O + NAD+  (cytoplasm)
   Genes: 1148346 or 209561 or 48908

333. stearoyl-CoA 15-desaturase (r627)
   Octadecadienoyl-[acyl-carrier protein] + NADH + Oxygen => Octadecatrienoic acid-[acyl-carrier protein] + 2 H2O + NAD+  (cytoplasm)
   Genes: 1100801 or 1082433

334. Acyl-ACP-hydrolase (r951), EC 3.1.2.14
   Octadecatrienoic acid-[acyl-carrier protein] + H2O => Acyl-carrier protein + Octadecatrienoate; α-linolenic acid + Intracellular protons  (cytoplasm)

335. Acyl-CoA synthetase (r653), EC 6.2.1.3
   ATP + Octanoate + CoA + Intracellular protons => AMP + Octanoyl-CoA + Pyrophosphate  (cytoplasm)
   Genes: 187366

336. C-4 sterol decarboxylase (ERG26) (r875), EC 1.1.1.170
   4-methylcholesta-8,24-diene-3-ol-4-carboxylate + Intracellular protons => 4-methylcholesta-8,24-diene-3-ol + CO2  (cytoplasm)
   Genes: 200652

337. C-4 sterol methyl oxidase (ERG25) (r876)
   4-methylcholesta-8,24-diene-3-ol + 3 NADPH + 3 Oxygen => 3-dehydro-4-carboxyzymosterol + 2 Intracellular protons + 4 H2O + 3 NADP+  (cytoplasm)
   Genes: 44595

338. C-4 sterol decarboxylase (ERG26) (r877)
   3-dehydro-4-carboxyzymosterol + 2 Intracellular protons => CO2 + Zymosterol  (cytoplasm)
   Genes: 200652

339. S-adenosyl-methionine delta-24-sterol-C-methyltransferase (ERG6) (r879), EC 2.1.1.41
   S-Adenosyl-L-methionine + Zymosterol => Fecosterol + S-Adenosyl-L-homocysteine  (cytoplasm)
   Genes: 213016 or 56548

340. C-8 sterol isomerase (ERG1) (r880)
   Fecosterol <=> Episterol  (cytoplasm)
   Genes: 206219

341. C-5 sterol desaturase (ERG3) (r881)
   Episterol + 2 Intracellular protons + NADPH + Oxygen => Ergosta-5,7-dienol + 2 H2O + NADP+  (cytoplasm)
   Genes: 200430 or 53645

342. C-22 sterol desaturase (ERG5) (r882)
   Ergosta-5,7-dienol + NADPH + Oxygen => Ergosta-5,7,22,24-tetraenol + 2 Intracellular protons + 2 H2O + NADP+  (cytoplasm)
   Genes: 206266 or 55967

343. C-24 sterol reductase (ERG4) (r883)
   Ergosta-5,7,22,24-tetraenol + NADPH => Ergosterol + NADP+  (cytoplasm)
   Genes: 49423

344. sterol O-acyltransferase (r887), EC 2.3.1.73
   Ergosterol + 1,2-diacyl-sn-glycerol (for Sterolesters) => Ergosterolester + Monoacylglycerol(for Sterolesters)  (cytoplasm)
   Genes: 54192

345. sterol esterase (r888), EC 3.1.1.13
   Ergosterolester + H2O => 0.074 Palmitate + 0.222 Octadecenoate; Oleic acid + 0.704 Octadecadienoate; Linoleic acid + Ergosterol  (cytoplasm)
   Genes: 1120245

346. Acylglycerol lipase (r889), EC 3.1.1.23
   H2O + Monoacylglycerol(for Sterolesters) => 0.074 Palmitate + 0.222 Octadecenoate; Oleic acid + 0.704 Octadecadienoate; Linoleic acid + Glycerol  (cytoplasm)

347. Glycerol dehydrogenase (r122), EC 1.1.1.6
   Glycerol + NAD+ <=> Glycerone; Dihydroxyacetone + NADH  (cytoplasm)

348. Glycerol dehydrogenase  (NADP+) (r127), EC 1.1.1.156
   Glycerol + NADP+ <=> Glycerone; Dihydroxyacetone + NADPH  (cytoplasm)
   Genes: gld2

349. Glycerone kinase (r130), EC 2.7.1.29
   ATP + Glycerone; Dihydroxyacetone => ADP + Glycerone phosphate  (cytoplasm)
   Genes: 56628

350. Methylglyoxal synthase or non-enzymatic (r62), EC 4.2.3.3
   Glycerone phosphate => Methylglyoxal + Orthophosphate  (cytoplasm)

351. Glycerol 3-phosphate dehydrogenase (NAD+ dependent) (r131), EC 1.1.1.8
   NADH + Glycerone phosphate <=> sn-Glycerol 3-phosphate + NAD+  (cytoplasm)
   Genes: 48886 or 172049

352. Glycerol 3-phosphate phosphatase (r132), EC 3.1.3.21
   sn-Glycerol 3-phosphate + H2O => Glycerol + Orthophosphate  (cytoplasm)
   Genes: 176581

353. Alcohol oxidase (r123a), EC 1.1.3.13
   Glycerol + Oxygen => D-Glyceraldehyde + Hydrogen peroxide  (cytoplasm)
   Genes: 56311 or 42956

354. Glycerol dehydrogenase (r124), EC 1.1.1.72
   D-Glyceraldehyde + NADPH <=> Glycerol + NADP+  (cytoplasm)
   Genes: gld2

355. Alcohol oxidase (r126a), EC 1.1.3.13
   Glycerol + Oxygen => Glycerone; Dihydroxyacetone + Hydrogen peroxide  (cytoplasm)
   Genes: 56311 or 42956

356. Dihydroxyacetone synthase (r155), EC 2.2.1.3
   Formaldehyde + D-Xylulose 5-phosphate <=> Glycerone; Dihydroxyacetone + D-Glyceraldehyde 3-phosphate  (cytoplasm)
   Genes: tktC or 1096818

357. quinolinate synthetase, NadA (r1267), EC 2.5.1.72
   Iminoaspartate + D-Glyceraldehyde 3-phosphate <=> 2 H2O + Orthophosphate + Quinolinate  (cytoplasm)

358. Nicotinate mononucleotide pyrophosphorylase (r545), EC 2.4.2.19
   5-Phospho-alpha-D-ribose 1-diphosphate + Quinolinate => CO2 + Nicotinate D-ribonucleotide + Pyrophosphate  (cytoplasm)
   Genes: 56085

359. Nicotinamide-nucleotide adenylyltransferase (r548), EC 2.7.7.1
   ATP + Nicotinate D-ribonucleotide => Deamido-NAD + Pyrophosphate  (cytoplasm)
   Genes: 178093

360. NAD synthetase (r549), EC 6.3.5.1
   ATP + Deamido-NAD + L-Glutamine + H2O => AMP + L-Glutamate + NAD+ + Pyrophosphate  (cytoplasm)
   Genes: 54326

361. Glutamine-fructose-6-phosphate transaminase (isomerizing) (r210), EC 2.6.1.16
   beta-D-Fructose 6-phosphate + L-Glutamine <=> D-Glucosamine 6-phosphate + L-Glutamate  (cytoplasm)
   Genes: 139271 or gfaA

362. Glucosamine-phosphate N-acetyltransferase (r211), EC 2.3.1.4
   Acetyl coenzyme A + D-Glucosamine 6-phosphate <=> CoA + N-Acetyl-D-glucosamine 6-phosphate  (cytoplasm)
   Genes: 49553

363. Phosphoacetylglucosamine mutase (r212), EC 5.4.2.3
   N-Acetyl-D-glucosamine 6-phosphate <=> N-Acetyl-D-glucosamine 1-phosphate  (cytoplasm)
   Genes: 1097533 or 1097533

364. UDP-N-acetylglucosamine pyrophosphorylase (r213), EC 2.7.7.23
   N-Acetyl-D-glucosamine 1-phosphate + UTP => Pyrophosphate + UDP-N-acetyl-D-glucosamine  (cytoplasm)
   Genes: 54451

365. Chitin synthase (chs1, chs2) (r214), EC 2.4.1.16
   UDP-N-acetyl-D-glucosamine => Chitin + UDP  (cytoplasm)
   Genes: 44589 or 53259 or 38285 or 50188 or 56923 or 45992 or 49223

366. Chitin deacetylase (r219), EC 3.5.1.41
   Chitin + H2O => Acetate + Chitosan  (cytoplasm)
   Genes: 45285 or 173767

367. Chitosanase (r2802), EC 3.2.1.132
   Chitosan + H2O => D-Glucosamine  (cytoplasm)
   Genes: 1167022

368. Hexokinase (hxk) (r218), EC 2.7.1.1
   ATP + D-Glucosamine => ADP + D-Glucosamine 6-phosphate  (cytoplasm)
   Genes: hxkA or 134301 or glkA

369. Glucosamine-6-phosphate deaminase (r2159), EC 3.5.99.6
   D-Glucosamine 6-phosphate + Intracellular protons + H2O => beta-D-Fructose 6-phosphate + Ammonium  (cytoplasm)
   Genes: 1029021

370. Mannose-6-phosphate isomerase (r185), EC 5.3.1.8
   D-Mannose 6-phosphate <=> beta-D-Fructose 6-phosphate  (cytoplasm)
   Genes: 55763 or 44098

371. Mannitol-1-phosphate 5-dehydrogenase (r187), EC 1.1.1.17
   beta-D-Fructose 6-phosphate + NADH <=> D-Mannitol 1-phosphate + NAD+  (cytoplasm)
   Genes: mpdA

372. Mannitol-1-phosphatase (Mannitol-1-phosphate phosphatase) (r188), EC 3.1.3.22
   H2O + D-Mannitol 1-phosphate => D-Mannitol + Orthophosphate  (cytoplasm)
   Genes: 41090

373. Mannitol 2-dehydrogenase (NADP+) (r189), EC 1.1.1.138
   D-Mannitol + NADP+ <=> D-Fructose + NADPH  (cytoplasm)
   Genes: 37992 or mtdA

374. Mannitol 2-dehydrogenase (NAD+) (r1286), EC 1.1.1.67
   D-Mannitol + NAD+ <=> D-Fructose + NADH  (cytoplasm)
   Genes: m2dh

375. Sorbitol (glucitol) dehydrogenase (NAD+) (r197), EC 1.1.1.9
   NAD+ + D-Sorbitol <=> D-Fructose + NADH  (cytoplasm)
   Genes: sdhA

376. Mannitol kinase (r190), EC 3.1.3.22
   ATP + D-Mannitol => ADP + D-Mannitol 1-phosphate  (cytoplasm)

377. Artificial reaction (Pool)
   0.01 D-Arabitol + 0.013 Citrate + 0.3 Erythritol + 7e-05 Fumarate + 0.46 Glycerol + 0.00039 Isocitrate + 0.00065 (S)-Malate + 0.18 D-Mannitol + 0.0017 NAD+ + 0.00018 NADH + 0.00014 NADP+ + 8e-05 NADPH + 0.00091 Succinate + 0.04 alpha,alpha-Trehalose => Artificial metabolite. A group of small molecules found in the biomass  (cytoplasm)

378. 6-Phosphofructo-2-kinase (Phosphofructokinase 2) (r193), EC 2.7.1.105
   ATP + beta-D-Fructose 6-phosphate => ADP + D-Fructose 2,6-bisphosphate  (cytoplasm)
   Genes: 128609 or 209963 or pfk2

379. D-Fructose-2,6-bisphosphate 2-phosphohydrolase (r194), EC 3.1.3.46
   D-Fructose 2,6-bisphosphate + H2O => beta-D-Fructose 6-phosphate + Orthophosphate  (cytoplasm)
   Genes: 128609 or 209963 or pfk2

380. Artificial reaction (Cellwall)
   2.726 1,3-beta-D-Glucan + 0.389 1,4-alpha-D-Glucan + 1.623 Chitin + 0.043 Galactosaminogalactan + 0.381 Galactoglucomannan + 0.254 Nigeran (alpha-1,3-Glucose-alpha-1,4-Glucose) + 0.337 Pseudonigeran (1,3-alpha-glucan) => Cellwall (1 g dry cellwall)  (cytoplasm)

381. UDP-N-acetylglucosamine 4-epimerase (r220), EC 5.1.3.7
   UDP-N-acetyl-D-glucosamine <=> UDP-N-acetyl-D-galactosamine  (cytoplasm)
   Genes: 1176233

382. Lumped reaction for biosynthesis of galactosaminogalactan (r221)
   0.065 UDPglucose + 0.754 UDP-galactose (pyranose) + 0.181 UDP-N-acetyl-D-galactosamine => Galactosaminogalactan + UDP  (cytoplasm)

383. UDP N-acetylglucosamine: dolichol phosphate N-acetylglucosaminylphosphoryl transferase (r2183), EC 2.7.8.15
   Dolichyl phosphate + UDP-N-acetyl-D-glucosamine => N-acetyl-α-D-glucosaminyl-diphosphodolichol + UMP  (cytoplasm)
   Genes: gptA

384. Cytidylate kinase (r485), EC 2.7.4.14
   ADP + UDP <=> ATP + UMP  (cytoplasm)
   Genes: 50815

385. 5'-nucleotidase (r510), EC 3.1.3.5
   H2O + UMP => Orthophosphate + Uridine  (cytoplasm)
   Genes: 128775

386. Uridine kinase (r502), EC 2.7.1.48
   GTP + Uridine => GDP + UMP  (cytoplasm)
   Genes: 1128249

387. DNA-directed RNA polymerase (RNApolym), EC 2.7.7.6
   0.773 AMP + 7.423 ATP + 0.773 CMP + 0.931 GMP + 4.33 H2O + 0.616 UMP => 7.424 ADP + 7.424 Orthophosphate + Ribonucleic acid  (cytoplasm)
   Genes: 196819 and 36183 and 171679 and 205564 and 205506 and 52135 and 206792 and 128750 and 176941 and 128642 and 55936 and 39394 and 54460 and 190142 and 211641 and 40356 and 55082

388. Uridine kinase (r503), EC 2.7.1.48
   ATP + Uridine => ADP + UMP  (cytoplasm)
   Genes: 1128249

389. Uridine hydrolase (r511), EC 3.2.2.3
   H2O + Uridine => D-Ribose + Uracil  (cytoplasm)
   Genes: 42881

390. Ribokinase (r156), EC 2.7.1.15
   ATP + D-Ribose => ADP + D-Ribose 5-phosphate  (cytoplasm)
   Genes: 40855

391. Ribose-5-phosphate isomerase (r26), EC 5.3.1.6
   D-Ribose 5-phosphate <=> D-Ribulose 5-phosphate  (cytoplasm)
   Genes: rpiB or rpiA

392. Ribulose-phosphate 3-epimerase (r25), EC 5.1.3.1
   D-Ribulose 5-phosphate <=> D-Xylulose 5-phosphate  (cytoplasm)
   Genes: 50154

393. Ribose-phosphate pyrophosphokinase (r316), EC 2.7.6.1
   ATP + D-Ribose 5-phosphate => AMP + 5-Phospho-alpha-D-ribose 1-diphosphate  (cytoplasm)
   Genes: 52363 or 204746 or 209842

394. ATP phosphoribosyltransferase (r317), EC 2.4.2.17
   ATP + 5-Phospho-alpha-D-ribose 1-diphosphate => Pyrophosphate + N1-(5-Phospho-D-ribosyl)-ATP  (cytoplasm)
   Genes: 54800

395. phosphoribosyl-ATP diphosphatase (r318), EC 3.6.1.31
   H2O + N1-(5-Phospho-D-ribosyl)-ATP => Pyrophosphate + N1-(5-Phospho-D-ribosyl)-AMP  (cytoplasm)
   Genes: 1182770

396. phosphoribosyl-AMP cyclohydrolase (r319), EC 3.5.4.19
   H2O + N1-(5-Phospho-D-ribosyl)-AMP => 5-(5-Phospho-D-ribosylaminoformimino)-1-(5-phosphoribosyl)-imidazole-4-carboxamide  (cytoplasm)
   Genes: 1182770

397. 1-(5-phosphoribosyl)-5-[(5-phosphoribosylamino)methylideneamino]imidazole-4-carboxamide isomerase (r320), EC 5.3.1.16
   5-(5-Phospho-D-ribosylaminoformimino)-1-(5-phosphoribosyl)-imidazole-4-carboxamide <=> N-(5'-Phospho-D-1'-ribulosylformimino)-5-amino-1-(5''-phospho-D-ribosyl)-4-imidazolecarboxamide  (cytoplasm)
   Genes: 51056

398. Glutamine amidotransferase:cyclase/imidazole glycerol phosphate synthase (r321), EC 2.4.2.-
   L-Glutamine + N-(5'-Phospho-D-1'-ribulosylformimino)-5-amino-1-(5''-phospho-D-ribosyl)-4-imidazolecarboxamide => AICAR + D-erythro-1-(Imidazol-4-yl)glycerol 3-phosphate + L-Glutamate  (cytoplasm)
   Genes: 198031

399. 5'-phosphoribosyl-4-(N-succinocarboxamide)-5-aminoimidazole lyase (r431), EC 4.3.2.2
   1-(5'-Phosphoribosyl)-5-amino-4-(N-succinocarboxamide)-imidazole <=> AICAR + Fumarate  (cytoplasm)
   Genes: 206692

400. 5-aminoimidazole-4-carboxamide ribonucleotide (AICAR) transformylase / IMP cyclohydrolase (r432), EC 2.1.2.3
   AICAR + 10-Formyltetrahydrofolate <=> 1-(5'-Phosphoribosyl)-5-formamido-4-imidazolecarboxamide + Tetrahydrofolate  (cytoplasm)
   Genes: 57068

401. 5-aminoimidazole-4-carboxamide ribonucleotide (AICAR) transformylase / IMP cyclohydrolase (r433), EC 3.5.4.10
   1-(5'-Phosphoribosyl)-5-formamido-4-imidazolecarboxamide <=> H2O + IMP  (cytoplasm)
   Genes: 57068

402. Adenylosuccinate synthetase (r434), EC 6.3.4.4
   L-Aspartate + GTP + IMP => N6-(1,2-Dicarboxyethyl)-AMP + GDP + Orthophosphate  (cytoplasm)
   Genes: 1102713

403. 5'-phosphoribosyl-4-(N-succinocarboxamide)-5-aminoimidazole lyase (r435), EC 4.3.2.2
   N6-(1,2-Dicarboxyethyl)-AMP => AMP + Fumarate  (cytoplasm)
   Genes: 206692

404. Fumarate hydratase (r43), EC 4.2.1.2
   (S)-Malate <=> Fumarate + H2O  (cytoplasm)
   Genes: 1133804

405. acylpyruvate hydrolase (r984), EC 3.7.1.5
   3-Fumarylpyruvate + H2O <=> Fumarate + Pyruvate  (cytoplasm)
   Genes: 1107260

406. Argininosuccinate lyase (r269), EC 4.3.2.1
   Argininosuccinate <=> L-Arginine + Fumarate  (cytoplasm)
   Genes: 51912

407. Arginase (argA) (r275), EC 3.5.3.1
   L-Arginine + H2O => L-Ornithine + Urea  (cytoplasm)
   Genes: agaA

408. Ornithine transaminase (r267), EC 2.6.1.13
   2-Oxoglutarate + L-Ornithine => L-Glutamate + L-Glutamate 5-semialdehyde  (cytoplasm)
   Genes: 1032669 or 48081

409. Aspartate transaminase (r258), EC 2.6.1.1
   L-Glutamate + Oxaloacetate <=> 2-Oxoglutarate + L-Aspartate  (cytoplasm)
   Genes: 141281 or 45764 or 214397 or 50187 or 186098 or 56390

410. Isocitrate dehydrogenase (NADP+) (r35), EC 1.1.1.42
   Isocitrate + NADP+ <=> 2-Oxoglutarate + CO2 + NADPH  (cytoplasm)
   Genes: icdA

411. Alanine transaminase (r259), EC 2.6.1.2
   L-Glutamate + Pyruvate <=> 2-Oxoglutarate + L-Alanine  (cytoplasm)
   Genes: 208695

412. Glutamate dehydrogenase (gdhA) (r290), EC 1.4.1.4
   2-Oxoglutarate + NADPH + Ammonium => L-Glutamate + Intracellular protons + H2O + NADP+  (cytoplasm)
   Genes: gdhA

413. Glutamate dehydrogenase (r289), EC 1.4.1.2
   L-Glutamate + H2O + NAD+ => 2-Oxoglutarate + NADH + Ammonia  (cytoplasm)
   Genes: 37620

414. Glutamate synthase (NADPH) (r287), EC 1.4.1.14
   2-Oxoglutarate + L-Glutamine + NADPH <=> 2 L-Glutamate + NADP+  (cytoplasm)
   Genes: 1117695

415. Glutamate-ammonia ligase (r291), EC 6.3.1.2
   ATP + L-Glutamate + Ammonia => ADP + L-Glutamine + Orthophosphate  (cytoplasm)
   Genes: 49256 or 48679

416. Asparagine synthase (r263), EC 6.3.5.4
   L-Aspartate + ATP + L-Glutamine + H2O => AMP + L-Asparagine + L-Glutamate + Pyrophosphate  (cytoplasm)
   Genes: 131513 or 57091 or 186429

417. Artifical protein synthesis reaction (r1266)
   0.951 L-Alanine [cytoplasm] + 0.307 L-Arginine [cytoplasm] + 0.366 L-Asparagine [cytoplasm] + 0.644 L-Aspartate [cytoplasm] + 40.39 ATP [cytoplasm] + 0.146 L-Cysteine [cytoplasm] + 0.249 L-Glutamine [cytoplasm] + 0.38 L-Glutamate [cytoplasm] + 0.687 Glycine [cytoplasm] + 0.059 L-Histidine [cytoplasm] + 0.351 L-Isoleucine [cytoplasm] + 0.702 L-Leucine [cytoplasm] + 0.19 L-Lysine [cytoplasm] + 0.044 L-Methionine [cytoplasm] + 0.322 L-Phenylalanine [cytoplasm] + 0.322 L-Proline [cytoplasm] + 1.272 L-Serine [cytoplasm] + 1.082 L-Threonine [cytoplasm] + 0.278 L-Tryptophan [cytoplasm] + 0.395 L-Tyrosine [cytoplasm] + 0.614 L-Valine [cytoplasm] => 40.39 ADP [cytoplasm] + Glucoamylase (secreted to the medium) [extracellular] + 40.49 Orthophosphate [cytoplasm]

418. Artifical protein synthesis reaction (r1265)
   0.622 L-Alanine [cytoplasm] + 0.226 L-Arginine [cytoplasm] + 0.452 L-Asparagine [cytoplasm] + 0.773 L-Aspartate [cytoplasm] + 39.37 ATP [cytoplasm] + 0.17 L-Cysteine [cytoplasm] + 0.283 L-Glutamine [cytoplasm] + 0.32 L-Glutamate [cytoplasm] + 0.754 Glycine [cytoplasm] + 0.132 L-Histidine [cytoplasm] + 0.509 L-Isoleucine [cytoplasm] + 0.716 L-Leucine [cytoplasm] + 0.189 L-Lysine [cytoplasm] + 0.151 L-Methionine [cytoplasm] + 0.264 L-Phenylalanine [cytoplasm] + 0.358 L-Proline [cytoplasm] + 1.018 L-Serine [cytoplasm] + 0.716 L-Threonine [cytoplasm] + 0.207 L-Tryptophan [cytoplasm] + 0.66 L-Tyrosine [cytoplasm] + 0.603 L-Valine [cytoplasm] => Alpha-amylase (secreted to the medium) [extracellular] + 39.37 ADP [cytoplasm] + 39.37 Orthophosphate [cytoplasm]

419. Artificial reaction (PROTEINpolym)
   1.033 L-Alanine [cytoplasm] + 0.413 L-Arginine [cytoplasm] + 0.209 L-Asparagine [cytoplasm] + 0.628 L-Aspartate [cytoplasm] + 39.729 ATP [cytoplasm] + 0.079 L-Cysteine [cytoplasm] + 0.3 L-Glutamine [cytoplasm] + 0.899 L-Glutamate [cytoplasm] + 0.862 Glycine [cytoplasm] + 30.489 H2O [cytoplasm] + 0.205 L-Histidine [cytoplasm] + 0.396 L-Isoleucine [cytoplasm] + 0.704 L-Leucine [cytoplasm] + 0.651 L-Lysine [cytoplasm] + 0.105 L-Methionine [cytoplasm] + 0.312 L-Phenylalanine [cytoplasm] + 0.441 L-Proline [cytoplasm] + 0.628 L-Serine [cytoplasm] + 0.503 L-Threonine [cytoplasm] + 0.126 L-Tryptophan [cytoplasm] + 0.205 L-Tyrosine [cytoplasm] + 0.536 L-Valine [cytoplasm] => 39.729 ADP [cytoplasm] + 39.729 Orthophosphate [cytoplasm] + Protein [nucleus]
   Genes: 1144826 or 1143355 or 1147842 or 1115657 or 1173061 or 52431 or 1097644 or 204505 or 1148089 or 1145709 or 1142455 or 1143425 or 1142890 or 1147946 or 1135907 or 1147492 or 1144422 or 1101547 or 1145993 or 1144167 or 1146010 or 1146717 or 1148192 or 1148073 or 1147892 or 138257 or 1143025 or 1144449 or 1144973 or 1036678 or 1144466 or 1145113 or 1143074 or 1144377 or 1143423 or 1143767 or 203246 or 1006858 or 1162522 or 1145415 or 1187127 or 1158767 or 1155581 or 1146007 or 1143652 or 1021467 or EF-2 or 1146924 or 1147949 or 1103182 or 1148239 or 1148245 or 1142507 or 1142411 or 1147192 or 1147785 or 1141544

420. Aminoacyl-tRNA synthetase (Asn) (r2411)
   L-Asparagine + ATP + Aminoacyl-tRNA (Asn) => Aminoacyl-tRNA (Asn) loaded + AMP + Pyrophosphate  (cytoplasm)
   Genes: 1124441 or 1121041 or 1024201

421. Glutamate synthase (NADH) (r288), EC 1.4.1.13
   2-Oxoglutarate + L-Glutamine + NADH <=> 2 L-Glutamate + NAD+  (cytoplasm)
   Genes: 1184729

422. Phosphoserine transaminase (r296), EC 2.6.1.52
   L-Glutamate + 3-Phosphonooxypyruvate <=> 3-Phosphoserine + 2-Oxoglutarate  (cytoplasm)
   Genes: 206447

423. Phosphoserine phosphatase (r297), EC 3.1.3.3
   3-Phosphoserine + H2O => Orthophosphate + L-Serine  (cytoplasm)
   Genes: 179814

424. Serine transacetylase/serine O-acetyltransferase (r283), EC 2.3.1.30
   Acetyl coenzyme A + L-Serine => O-Acetyl-L-serine + CoA  (cytoplasm)
   Genes: 1161398

425. L-Serine ammonia-lyase (r312), EC 4.3.1.17
   L-Serine => Ammonia + Pyruvate  (cytoplasm)
   Genes: 1126366

426. Pyruvate oxidase (r59), EC 1.2.3.3
   Oxygen + Orthophosphate + Pyruvate => Acetyl phosphate + CO2 + Hydrogen peroxide  (cytoplasm)
   Genes: 1092679

427. L-Lactate dehydrogenase (r183), EC 1.1.1.27
   L-Lactate + NAD+ <=> NADH + Pyruvate  (cytoplasm)

428. 2-keto-3-deoxygluconate aldolase (r171), EC 4.1.2.14
   2-Dehydro-3-deoxy-D-gluconate <=> D-Glyceraldehyde + Pyruvate  (cytoplasm)
   Genes: 1131927

429. 2-Dehydro-3-deoxy-D-galactonate aldolase (r182), EC 4.1.2.-
   2-Dehydro-3-deoxy-D-galactonate <=> D-Glyceraldehyde + Pyruvate  (cytoplasm)

430. Alanine dehydrogenase (NADPH) (r261), EC 1.4.1.1
   NADPH + Ammonia + Pyruvate => L-Alanine + H2O + NADP+  (cytoplasm)
   Genes: 1122683

431. Nigragillin biosynthesis (r1933)
   L-Alanine + L-Leucine => Nigragillin  (cytoplasm)

432. Aminoacyl-tRNA synthetase (Ala) (r2400)
   L-Alanine + ATP + Aminoacyl-tRNA (Ala) => Aminoacyl-tRNA (Ala) loaded + AMP + Pyrophosphate  (cytoplasm)
   Genes: 1092335

433. Alanine dehydrogenase (NADH) (r262), EC 1.4.1.1
   NADH + Ammonia + Pyruvate => L-Alanine + H2O + NAD+  (cytoplasm)
   Genes: 1122683

434. 2-keto-3-deoxy-L-galactonate aldolase (r1004), EC 4.1.2.54
   2-Keto-3-deoxy-L-galactonate <=> L-Glyceraldehyde + Pyruvate  (cytoplasm)
   Genes: 1158586

435. L-glyceraldehyde reductase (r1005), EC 1.1.1.372
   L-Glyceraldehyde + NADPH => Glycerol + NADP+  (cytoplasm)
   Genes: 1127368

436. Glycerol kinase (r128), EC 2.7.1.30
   ATP + Glycerol => ADP + sn-Glycerol 3-phosphate  (cytoplasm)
   Genes: 45434

437. Glycerol-3-phosphate O-acyltransferase (r884), EC 2.3.1.15
   0.074 Hexadecanoyl-[acyl-carrier protein] + 0.222 Octadecenoyl-[acyl-carrier protein] + 0.704 Octadecadienoyl-[acyl-carrier protein] + sn-Glycerol 3-phosphate => Acyl-carrier protein + Monoacylglycerol-3-phosphate (for Sterolesters)  (cytoplasm)
   Genes: 188006

438. 1-acylglycerol-3-phosphate O-acyltransferase (r885), EC 2.3.1.51
   0.074 Hexadecanoyl-[acyl-carrier protein] + 0.222 Octadecenoyl-[acyl-carrier protein] + 0.704 Octadecadienoyl-[acyl-carrier protein] + Monoacylglycerol-3-phosphate (for Sterolesters) => Acyl-carrier protein + 1,2-diacyl-sn-glycerol 3-phosphate (for Sterolesters)  (cytoplasm)
   Genes: 126602

439. Phosphatidate phosphatase (r886), EC 3.1.3.4
   H2O + 1,2-diacyl-sn-glycerol 3-phosphate (for Sterolesters) => Orthophosphate + 1,2-diacyl-sn-glycerol (for Sterolesters)  (cytoplasm)
   Genes: 1182774

440. 2-keto-3-deoxy-L-rhamnonic acid aldolase (r1903)
   2-keto-3-deoxy-L-rhamnonic acid <=> L-Lactaldehyde + Pyruvate  (cytoplasm)
   Genes: LRA4

441. L-lactaldehyde dehydrogenase (r1904), EC 1.2.1.22
   H2O + L-Lactaldehyde + NAD+ <=> L-Lactate + NADH  (cytoplasm)
   Genes: AldA

442. Pyruvate kinase side activity (r2827)
   ATP + L-Lactate => 2-phospho-L-lactic acid + ADP  (cytoplasm)
   Genes: pkiA

443. 2-P-lactate phosphatase (r2828)
   2-phospho-L-lactic acid + H2O => L-Lactate + Orthophosphate  (cytoplasm)
   Genes: 1175633

444. Taurine-pyruvate aminotransferase (r2306), EC 2.6.1.77
   Pyruvate + Taurine => L-Alanine + Sulfoacetaldehyde  (cytoplasm)
   Genes: 1182623

445. Sulfoacetaldehyde reductase (r2305), EC 1.1.1.313
   NADPH + Sulfoacetaldehyde => Isethionic acid + NADP+  (cytoplasm)
   Genes: 1162447

446. Sulfoacetaldehyde sulfo-lyase (r2307), EC 2.3.3.15
   Orthophosphate + Sulfoacetaldehyde => Acetyl phosphate + Sulfite  (cytoplasm)
   Genes: 51385

447. Sulfite reductase (r899), EC 1.8.1.2
   Sulfite + 3 NADPH <=> 3 H2O + Hydrogen sulfide + 3 NADP+  (cytoplasm)
   Genes: 1164227 or 1112362

448. Cysteine synthase (O-acetylhomoserine sulfhydrylase) (r358), EC 2.5.1.47
   Hydrogen sulfide + O-Acetyl-L-homoserine => Acetate + L-Homocysteine  (cytoplasm)
   Genes: 1122799 or 184767 or 181861 or 193596

449. Homocysteine S-methyltransferase (r354), EC 2.1.1.10
   L-Homocysteine + S-Adenosyl-L-methionine => L-Methionine + S-Adenosyl-L-homocysteine  (cytoplasm)
   Genes: 1120515

450. Spontaneous oxidation of methionine (NE14)
   Hydrogen peroxide + L-Methionine => H2O + Methionine S-oxide  (cytoplasm)

451. Methionine sulfoxide reductase (r2129), EC 1.8.4.13
   Methionine S-oxide + NADPH => H2O + L-Methionine + NADP+  (cytoplasm)
   Genes: fRMsr

452. Aminoacyl-tRNA synthetase (Met) (r2412)
   ATP + L-Methionine + Aminoacyl-tRNA (Met) => Aminoacyl-tRNA (Met) loaded + AMP + Pyrophosphate  (cytoplasm)
   Genes: 1113665

453. Cystathionine beta-synthase (r359), EC 4.2.1.22
   L-Homocysteine + L-Serine => H2O + L-Cystathionine  (cytoplasm)
   Genes: 1103470

454. Cystathionine gamma-lyase (r360), EC 4.4.1.1
   H2O + L-Cystathionine => L-Cysteine + Ammonia + 2-Oxobutanoate  (cytoplasm)
   Genes: 190884 or 1166702

455. Phosphopantothenate-cysteine ligase (r102), EC 6.3.2.5
   D-4'-Phosphopantothenate + CTP + L-Cysteine => (R)-4'-Phosphopantothenoyl-L-cysteine + CMP + Pyrophosphate  (cytoplasm)
   Genes: 37541

456. Phosphopantothenate-cysteine decarboxylase (r103), EC 4.1.1.36
   (R)-4'-Phosphopantothenoyl-L-cysteine => Pantetheine 4'-phosphate + CO2  (cytoplasm)
   Genes: 1138152

457. Phospho-pantethiene adenylyltransferase (Bifunctional with 2.7.1.24) (r104), EC 2.7.7.3
   Pantetheine 4'-phosphate + ATP => Dephospho-CoA + Pyrophosphate  (cytoplasm)
   Genes: 1177818

458. DephosphoCoA kinase (Bifunctional with 2.7.7.3) (r105), EC 2.7.1.24
   ATP + Dephospho-CoA => ADP + CoA  (cytoplasm)
   Genes: 173077

459. Cystine reductase (r286), EC 1.8.1.6
   2 L-Cysteine + NAD+ <=> Cystine + NADH  (cytoplasm)

460. Gamma-glutamylcysteine synthetase (r420), EC 6.3.2.2
   ATP + L-Cysteine + L-Glutamate => ADP + gamma-L-Glutamyl-L-cysteine + Orthophosphate  (cytoplasm)
   Genes: 38585

461. Glutathione synthetase (r421), EC 6.3.2.3
   ATP + gamma-L-Glutamyl-L-cysteine + Glycine => ADP + Orthophosphate + Glutathione  (cytoplasm)
   Genes: 170255 or 50166

462. Malformin A1 synthesis (r1958)
   2 L-Cysteine + L-Isoleucine + L-Leucine + NAD+ + L-Valine => 5 H2O + Malformin A1 (cyclo-D-Cys-D-Cys-L-Val-D-Leu-L-Ile) + NADH  (cytoplasm)

463. Malformin A2 synthesis (r1959)
   2 L-Cysteine + L-Leucine + NAD+ + 2 L-Valine => 5 H2O + Malformin A2 (cyclo-D-Cys-D-Cys-L-Val-D-Leu-L-Val) + NADH  (cytoplasm)

464. Malformin A4 synthesis (r1960)
   2 L-Cysteine + L-Isoleucine + NAD+ + 2 L-Valine => 5 H2O + Malformin A4 (cyclo-D-Cys-D-Cys-L-Val-D-Ile-L-Val) + NADH  (cytoplasm)

465. Malformin B1a synthesis (r1961)
   2 L-Cysteine + L-Isoleucine + L-Leucine + NAD+ + L-Valine => 5 H2O + Malformin B1a (cyclo-D-Cys-D-Cys-L-Val-D-Leu-L-allo-Ile) + NADH  (cytoplasm)

466. Malformin B2 synthesis (r1962)
   2 L-Cysteine + L-Leucine + NAD+ + 2 L-Valine => 5 H2O + Malformin B2 (cyclo-D-Cys-D-Cys-L-Val-D-Val-L-Leu) + NADH  (cytoplasm)

467. Malformine B3 synthesis (r1963)
   2 L-Cysteine + L-Isoleucine + L-Leucine + NAD+ + L-Valine => 5 H2O + Malformin B3 (cyclo-D-Cys-D-Cys-L-Val-D-Ile-L-Leu) + NADH  (cytoplasm)

468. Malformine B4 synthesis (r1964)
   2 L-Cysteine + 2 L-Isoleucine + NAD+ + L-Valine => 5 H2O + Malformin B4 (cyclo-D-Cys-D-Cys-L-Val-D-Ile-L-Ile) + NADH  (cytoplasm)

469. Malformine B5 synthesis (r1965)
   2 L-Cysteine + L-Isoleucine + NAD+ + 2 L-Valine => 5 H2O + Malformin B5 (cyclo-D-Cys-D-Cys-L-Val-D-Val-L-Ile) + NADH  (cytoplasm)

470. Malformine C synthesis (r1966)
   2 L-Cysteine + 2 L-Leucine + NAD+ + L-Valine => 5 H2O + Malformin C; Malformin B1B; Malformin A3 (cyclo-D-Cys-D-Cys-L-Val-D-Leu-L-Leu) + NADH  (cytoplasm)

471. Aminoacyl-tRNA synthetase (Cys) (r2419)
   ATP + L-Cysteine + Aminoacyl-tRNA (Cys) => Aminoacyl-tRNA (Cys) loaded + AMP + Pyrophosphate  (cytoplasm)
   Genes: 1100584

472. Hercynylcysteine S-oxide synthesis (r2351), EC 1.14.99.51, 2.1.1.44
   L-Cysteine + L-Histidine + Oxygen + 3 S-Adenosyl-L-methionine => H2O + Hercynylcysteine sulfoxide + 3 S-Adenosyl-L-homocysteine  (cytoplasm)
   Genes: 1104743

473. PLP-mediated C-S lyase (r2352), EC 4.4.1.-
   2 Intracellular protons + Hercynylcysteine sulfoxide => Ergothioneine + Ammonia + Pyruvate  (cytoplasm)
   Genes: 1163253

474. Cysteine dioxygenase (r2653), EC 1.13.11.20
   L-Cysteine + Oxygen => 3-sulfino-L-alanine  (cytoplasm)
   Genes: 1187490 or 1179575

475. Cystathionine-beta-lyase (r361), EC 4.4.1.8
   H2O + L-Cystathionine => L-Homocysteine + Ammonia + Pyruvate  (cytoplasm)
   Genes: 1081360

476. Sulfur dioxygenase (r112), EC 1.13.11.18
   Sulfite <=> H2O + Oxygen + Sulfur  (cytoplasm)
   Genes: 1184156

477. Sulfite oxidase (r2654), EC 1.8.3.1
   H2O + Sulfite + Oxygen => Hydrogen peroxide + Sulfate  (cytoplasm)
   Genes: 1098487

478. ATP sulfurylase (r900), EC 2.7.7.4
   ATP + Sulfate => Adenylyl sulfate + Pyrophosphate  (cytoplasm)
   Genes: sC

479. Adenylylsulfate kinase (r901), EC 2.7.1.25
   Adenylyl sulfate + ATP => ADP + 3'-Phosphoadenylyl sulfate  (cytoplasm)
   Genes: 1129492

480. PAPS reductase (r902), EC 1.8.4.8
   3'-Phosphoadenylyl sulfate + Reduced thioredoxin => Sulfite + Oxidized thioredoxin + Adenosine 3',5'-bisphosphate  (cytoplasm)
   Genes: 1188162

481. Thioredoxin reductase (r508), EC 1.8.1.9
   NADPH + Oxidized thioredoxin => NADP+ + Reduced thioredoxin  (cytoplasm)
   Genes: 50359 or 1102070

482. Ribonucleotide reductase (r437), EC 1.17.4.1
   ADP + Reduced thioredoxin => dADP + H2O + Oxidized thioredoxin  (cytoplasm)
   Genes: 1126165 and 1116400

483. Adenylate kinase, dAMP kinase (r438), EC 2.7.4.11
   ATP + dAMP <=> ADP + dADP  (cytoplasm)
   Genes: 46678

484. Nucleoside-diphosphate kinase (r439), EC 2.7.4.6
   ATP + dADP <=> ADP + dATP  (cytoplasm)
   Genes: 212435

485. Guanylate kinase (r450), EC 2.7.4.8
   dATP + GMP <=> dADP + GDP  (cytoplasm)
   Genes: 143052 or 130364

486. Ribonucleotide reductase (r445), EC 1.17.4.1
   GDP + Reduced thioredoxin => dGDP + H2O + Oxidized thioredoxin  (cytoplasm)
   Genes: 1126165 and 1116400

487. Nucleoside-diphosphate kinase (r446), EC 2.7.4.6
   ATP + dGDP <=> ADP + dGTP  (cytoplasm)
   Genes: 212435

488. Guanylate kinase (r447), EC 2.7.4.8
   ADP + dGDP <=> ATP + dGMP  (cytoplasm)
   Genes: 143052 or 130364

489. 5'-nucleotidase (r469), EC 3.1.3.5
   dGMP + H2O => Deoxyguanosine + Orthophosphate  (cytoplasm)
   Genes: 128775

490. Purine nucleotide phosphorylase, xanthosine phosphorylase (r470), EC 2.4.2.1
   Deoxyguanosine + Orthophosphate <=> 2-Deoxy-D-ribose 1-phosphate + Guanine  (cytoplasm)
   Genes: gndB

491. Purine-nucleoside phosphorylase (r519), EC 2.4.2.1
   2-Deoxy-D-ribose 1-phosphate + Uracil => Deoxyuridine + Orthophosphate  (cytoplasm)
   Genes: gndB

492. Purine-nucleoside phosphorylase (r521), EC 2.4.2.1
   2-Deoxy-D-ribose 1-phosphate + Thymine => Thymidine + Orthophosphate  (cytoplasm)
   Genes: gndB

493. Hypoxanthine phosphoribosyltransferase (r523), EC 2.4.2.8
   Guanine + 5-Phospho-alpha-D-ribose 1-diphosphate => GMP + Pyrophosphate  (cytoplasm)
   Genes: 210854

494. Guanylate kinase (r442), EC 2.7.4.8
   ATP + GMP <=> ADP + GDP  (cytoplasm)
   Genes: 143052 or 130364

495. 5'-nucleotidase (r465), EC 3.1.3.5
   GMP + H2O => Guanosine + Orthophosphate  (cytoplasm)
   Genes: 128775